Purine synthesis in Parabacteroides goldsteinii dnLKV18
Subsystem of AGORA2 Parabacteroides goldsteinii dnLKV18, a genome-scale metabolic model of Parabacteroides goldsteinii dnLKV18, version 2.01. It holds 11 reactions and 11 genes.
Reactions are grouped by the subsystem they have in other AGORA2 strains.

1. adenylsuccinate lyase (ADSL1r), EC 4.3.2.2
   N6-(1,2-Dicarboxyethyl)-AMP ⇌ AMP + Fumarate  (cytoplasm)
   Genes: 1235789.3.peg.2906
   Rhea 16856; KEGG R01083; MetaNetX MNXR95493

2. adenylosuccinate lyase (ADSL2r), EC 4.3.2.2
   (S)-2-[5-Amino-1-(5-phospho-D-ribosyl)imidazole-4-carboxamido]succinate ⇌ 5-Amino-1-(5-Phospho-D-ribosyl)imidazole-4-carboxamide + Fumarate  (cytoplasm)
   Genes: 1235789.3.peg.2906
   MetaNetX MNXR95494

3. Phosphoribosylaminoimidazolecarboxamide Formyltransferase (AICART), EC 2.1.2.3
   10-Formyltetrahydrofolate + 5-Amino-1-(5-Phospho-D-ribosyl)imidazole-4-carboxamide ⇌ 5-Formamido-1-(5-phospho-D-ribosyl)imidazole-4-carboxamide + 5,6,7,8-Tetrahydrofolate  (cytoplasm)
   Genes: 1235789.3.2245_12.peg or 1235789.3.4134_12.peg
   Rhea 22195; KEGG R04560; MetaNetX MNXR95639

4. IMP Cyclohydrolase (IMPC), EC 2.1.2.3, 3.5.4.10
   H2O + IMP ⇌ 5-Formamido-1-(5-phospho-D-ribosyl)imidazole-4-carboxamide  (cytoplasm)
   Genes: 1235789.3.2245_12.peg or 1235789.3.4134_12.peg
   Rhea 18448; KEGG R01127; MetaNetX MNXR100783

5. Glutamine Phosphoribosyldiphosphate Amidotransferase (GLUPRT), EC 2.4.2.14
   L-glutamine + H2O + 5-Phospho-alpha-D-ribose 1-diphosphate → L-glutamate + Diphosphate + 5-Phospho-beta-D-ribosylamine  (cytoplasm)
   Genes: 1235789.3.136.peg or 1235789.3.1889.peg
   Rhea 14908; KEGG R01072; MetaNetX MNXR100287

6. phosphoribosylglycinamide synthetase (PRAGS), EC 6.3.4.13
   ATP + Glycine + 5-Phospho-beta-D-ribosylamine → ADP + N1-(5-Phospho-D-ribosyl)glycinamide + H+ + phosphate  (cytoplasm)
   Genes: 1235789.3.3879.peg
   MetaNetX MNXR69784

7. phosphoribosylglycinamide formyltransferase, irreversible (GARFTi), EC 2.1.2.2
   10-Formyltetrahydrofolate + N1-(5-Phospho-D-ribosyl)glycinamide → N2-Formyl-N1-(5-phospho-D-ribosyl)glycinamide + H+ + 5,6,7,8-Tetrahydrofolate  (cytoplasm)
   Genes: 1235789.3.3516_3.peg
   MetaNetX MNXR2551

8. Phosphoribosylformylglycinamidine Synthase (PRFGS), EC 6.3.5.3
   ATP + N2-Formyl-N1-(5-phospho-D-ribosyl)glycinamide + L-glutamine + H2O → ADP + 2-(Formamido)-N1-(5-phospho-D-ribosyl)acetamidine + L-glutamate + H+ + phosphate  (cytoplasm)
   Genes: 1235789.3.4402_5_6.peg or 1235789.3.4402_5_6.peg
   MetaNetX MNXR103165

9. phosphoribosylaminoimidazole synthase (PRAIS), EC 6.3.3.1
   ATP + 2-(Formamido)-N1-(5-phospho-D-ribosyl)acetamidine → ADP + 5-amino-1-(5-phospho-D-ribosyl)imidazole + 2 H+ + phosphate  (cytoplasm)
   Genes: 1235789.3.5273_8.peg
   MetaNetX MNXR103157

10. Phosphoribosylaminoimidazole carboxylase (AIRC4), EC 4.1.1.21
   5-amino-1-(5-phospho-D-ribosyl)imidazole + ATP + Bicarbonate → 5-amino-1-(5-phospho-D-ribosyl)imidazole-4-carboxylate + ADP + H+ + phosphate  (cytoplasm)
   Genes: 1235789.3.4013_22.peg
   MetaNetX MNXR79878

11. phosphoribosylaminoimidazolesuccinocarboxamide synthase (PRASCSi), EC 6.3.2.6
   5-amino-1-(5-phospho-D-ribosyl)imidazole-4-carboxylate + L-aspartate + ATP → (S)-2-[5-Amino-1-(5-phospho-D-ribosyl)imidazole-4-carboxamido]succinate + ADP + H+ + phosphate  (cytoplasm)
   Genes: 1235789.3.5428_10.peg
   MetaNetX MNXR103158